One subsystem of 371601.815 (emmamglass/ProbioticsAndWomensHealth), a genome-scale metabolic model of Bacteroides xylanisolvens: 10 reactions and 14 genes.
The model file names no subsystems; reactions are grouped by the subsystem or pathway that their identifiers have in BiGG, VMH, KEGG or MetaCyc, so a group may be only a fragment of its pathway.
Gene identifiers with a prefix, such as bxy:BXY_04220, appear to be sequence matches in KEGG and can belong to other species.

- 5-Amino-6--5-phosphoribitylaminouracil + H2O → 4--1-D-Ribitylamino-5-aminouracil + Phosphate in the cytosol. 5-amino-6-(5-phosphoribitylamino)uracil phosphatase (EC 3.1.3.-, 3.1.3.104), encoded by bxy:BXY_04220 or erm:EYR00_04730 or pchi:PC41400_25605 or vir:X953_14260 or vig:BKP57_17365.
- 3-4-dihydroxy-2-butanone4-phosphate + 4--1-D-Ribitylamino-5-aminouracil → 6-7-Dimethyl-8--1-D-ribityllumazine + 2 H2O + Phosphate + H+ in the cytosol. 5-amino-6-(D-ribitylamino)uracil butanedionetransferase (EC 2.5.1.78), encoded by bxy:BXY_33370.
- H+ + 2 6-7-Dimethyl-8--1-D-ribityllumazine → Riboflavin + 4--1-D-Ribitylamino-5-aminouracil in the cytosol. 6,7-Dimethyl-8-(1-D-ribityl)lumazine:6,7-dimethyl-8-(1-D-ribityl) (EC 2.5.1.9), encoded by bxy:BXY_42870.
- ATP + Riboflavin ⇌ ADP + FMN in the cytosol. ATP:riboflavin 5'-phosphotransferase (EC 2.7.1.26), encoded by bcae:A4V03_15705 or sbr:SY1_23010.
- FMN + H2O → Riboflavin + Phosphate + H+ in the cytosol. Fmn Hydrolase (EC 3.1.3.-, 3.1.3.102, 3.1.3.2), encoded by gag:Glaag_0040 or erm:EYR00_04730.
- ATP + FMN → PPi + FAD in the cytosol. ATP:FMN adenylyltransferase (EC 2.7.7.2), encoded by bcae:A4V03_15705 or sbr:SY1_23010.
- D-Ribulose5-phosphate → Formate + H+ + 3-4-dihydroxy-2-butanone4-phosphate in the cytosol. 3,4-Dihydroxy-2-butanone 4-phosphate synthase (EC 4.1.99.12), encoded by bxy:BXY_09780.
- 3 H2O + GTP → 2,5-Diamino-6-(5'-phosphoribosylamino)-4-pyrimidineone + PPi + Formate + 3 H+ in the cytosol. GTP 7,8-8,9-dihydrolase (diphosphate-forming) (EC 3.5.4.25), encoded by bxy:BXY_09780 or arn:CGK93_10245.
- H2O + H+ + 2,5-Diamino-6-(5'-phosphoribosylamino)-4-pyrimidineone → 5-Amino-6--5-phosphoribosylaminouracil + NH3 in the cytosol. 2,5-Diamino-6-hydroxy-4-(5-phosphoribosylamino)-pyrimidine 2-aminohydrolase (EC 3.5.4.26), encoded by bxy:BXY_47890 or sphs:ETR14_10920.
- NADP + 5-Amino-6--5-phosphoribitylaminouracil ⇌ NADPH + H+ + 5-Amino-6--5-phosphoribosylaminouracil in the cytosol. 5-Amino-6-(5-Phosphoribitylamino)Uracil:Nadp+ 1'-Oxidoreductase (EC 1.1.1.193), encoded by bxy:BXY_47890 or sphs:ETR14_10920.

Genes: gag:Glaag_0040, erm:EYR00_04730, bxy:BXY_04220, pchi:PC41400_25605, vir:X953_14260, vig:BKP57_17365, bxy:BXY_33370, bxy:BXY_09780, arn:CGK93_10245, bxy:BXY_42870, bcae:A4V03_15705, sbr:SY1_23010, bxy:BXY_47890, sphs:ETR14_10920

Subsystem: Riboflavin metabolism